AGORA2 Helicobacter pylori F16: Folate metabolism
Organism: Helicobacter pylori F16
24 reactions and 20 genes.
Reactions are grouped by the subsystem they have in other AGORA2 strains.

- chorismate + L-glutamine -> 4-amino-4-deoxychorismate + L-glutamate in the cytoplasm. 4-amino-4-deoxychorismate synthase (EC 2.6.1.85), encoded by 866344.4.1299_21.peg or 866344.4.321_22.peg.
- 4-amino-4-deoxychorismate -> 4-Aminobenzoate + H+ + Pyruvate in the cytoplasm. 4-aminobenzoate synthase (EC 4.1.3.38), encoded by 866344.4.321_22.peg.
- 2-Amino-4-hydroxy-6-hydroxymethyl-7,8-dihydropteridine + 4-Aminobenzoate -> Dihydropteroate + H2O in the cytoplasm. dihydropteroate synthase (EC 2.5.1.15), encoded by HPF16_RS06000 or WP_000601408.1 or WP_000570967.1.
- ATP + Dihydropteroate + L-glutamate -> ADP + 7,8-Dihydrofolate + H+ + phosphate in the cytoplasm. dihydrofolate synthase (EC 6.3.2.12), encoded by 866344.4.1560_11_19.peg.
- 7,8-Dihydrofolate + NADP+ <-> Folate + NADPH in the cytoplasm. dihydrofolate reductase (EC 1.5.1.3), encoded by HPF16_RS06000.
- 7,8-Dihydrofolate + H+ + NADPH <-> NADP+ + 5,6,7,8-Tetrahydrofolate in the cytoplasm. Dihydrofolate Reductase (EC 1.5.1.3), encoded by 866344.4.1248_13.peg.
- 5-formyltetrahydrofolate(2-) + L-glutamate <-> H+ + N-Formyl-L-glutamate + 5,6,7,8-Tetrahydrofolate in the cytoplasm. 5-Formyltetrahydrofolate:L-glutamate N-formiminotransferase, encoded by WP_001223515.1 or HPF16_RS05520.
- ATP + L-glutamate + 5,6,7,8-Tetrahydrofolate -> ADP + H+ + phosphate + Tetrahydrofolyl-[Glu](2) in the cytoplasm. TetrahydrofolateL-glutamate gamma-ligase (ADP-forming) (EC 6.3.2.17), encoded by 866344.4.1560_11_19.peg.
- 5-Formiminotetrahydrofolate + L-glutamate <-> N-Formimidoyl-L-glutamate + H+ + 5,6,7,8-Tetrahydrofolate in the cytoplasm. Glutamate formiminotransferase (EC 2.1.2.5) @ Glutamate formyltransferase, encoded by WP_001223515.1 or HPF16_RS05520.
- 2-Amino-4-hydroxy-6-hydroxymethyl-7,8-dihydropteridine diphosphate + 4-Aminobenzoate -> Dihydropteroate + Diphosphate in the cytoplasm. dihydropteroate synthase (EC 2.5.1.15), encoded by 866344.4.1248_13.peg.
- 10-Formyltetrahydrofolate + ATP + 4 L-glutamate -> 10-formyltetrahydrofolate-[Glu](5) + ADP + 3 H2O + H+ + phosphate in the cytoplasm. Folylpolyglutamate Synthetase (10Fthf) (EC 6.3.2.17), encoded by HPF16_RS07485 and HPF16_RS07485.
- meso-2,6-Diaminoheptanedioate + H2O + NADP+ <-> H+ + L-2-Amino-6-oxopimelate + NADPH + Ammonium in the cytoplasm. Meso-diaminopimelate D-dehydrogenase (EC 1.4.1.16), encoded by 866344.4.318.peg.
- 7,8-dihydroneopterin 3-triphosphate(4-) + H2O -> Dihydroneopterin monophosphate + H+ + Diphosphate in the cytoplasm. Dihydroneopterin triphosphate pyrophosphatase (EC 3.6.1.-), no gene assigned.
- Dihydroneopterin monophosphate + H2O -> Dihydroneopterin + phosphate in the cytoplasm. Dihydroneopterin monophosphate dephosphorylase (EC 3.6.1.-), no gene assigned.
- Dihydroneopterin -> 2-Amino-4-hydroxy-6-hydroxymethyl-7,8-dihydropteridine + glycolaldehyde in the cytoplasm. dihydroneopterin aldolase (EC 4.1.2.25), encoded by 866344.4.1509_7.peg or 866344.4.584_7.peg.
- 2-Amino-4-hydroxy-6-hydroxymethyl-7,8-dihydropteridine + ATP -> 2-Amino-4-hydroxy-6-hydroxymethyl-7,8-dihydropteridine diphosphate + AMP + H+ in the cytoplasm. 2-amino-4-hydroxy-6-hydroxymethyldihydropteridine diphosphokinase (EC 2.7.6.3), encoded by 866344.4.441.peg.
- 5-formyltetrahydrofolate(2-) + ATP -> ADP + 5,10-Methenyltetrahydrofolate + phosphate in the cytoplasm. 5-Formethyltetrahydrofolate Cyclo-Ligase (EC 6.3.3.2), encoded by WP_000816567.1 or HPF16_RS03045.
- H2O + 5,10-Methenyltetrahydrofolate <-> 10-Formyltetrahydrofolate + H+ in the cytoplasm. Methenyltetrahydrofolate Cyclohydrolase (EC 3.5.4.9), encoded by HPF16_RS03965 and HPF16_RS03965.
- 10-Formyltetrahydrofolate + H2O -> Formate + H+ + 5,6,7,8-Tetrahydrofolate in the cytoplasm. formyltetrahydrofolate deformylase (EC 3.5.1.10), encoded by HPF16_RS06830 or WP_014535888.1.
- 5,10-Methylenetetrahydrofolate + NADP+ <-> 5,10-Methenyltetrahydrofolate + NADPH in the cytoplasm. Methylenetetrahydrofolate Dehydrogenase (NADP) (EC 1.5.1.5), encoded by HPF16_RS03965 and HPF16_RS03965.
- GTP + H2O -> Formamidopyrimidine nucleoside triphosphate in the cytoplasm. GTP 7, 8-8, 9-Dihydrolase (EC 3.5.4.16), encoded by HPF16_RS04630.
- Formamidopyrimidine nucleoside triphosphate + H2O -> 2,5-Diaminopyrimidine nucleoside triphosphate + Formate + H+ in the cytoplasm. Formamidopyrimidine Nucleoside Triphosphate 7, 8-8, 9-Dihydrolase (EC 3.5.4.16), encoded by HPF16_RS04630.
- 2,5-Diaminopyrimidine nucleoside triphosphate -> 2,5-Diamino-6-(5-triphosphoryl-3,4-trihydroxy-2-oxopentyl)- amino-4-oxopyrimidine in the cytoplasm. GTP 7, 8-8, 9-Dihydrolase (EC 3.5.4.16), encoded by HPF16_RS04630.
- 7,8-dihydroneopterin 3-triphosphate(4-) + H2O -> 2,5-Diamino-6-(5-triphosphoryl-3,4-trihydroxy-2-oxopentyl)- amino-4-oxopyrimidine in the cytoplasm. 2-Amino-4-Hydroxy-6- (Erythro-1, 2, 3-Trihydroxypropyl) Dihydropteridine Triphosphate 7, 8-8, 9-Dihydrolase (EC 3.5.4.16), encoded by HPF16_RS04630.

Genes: WP_001223515.1, HPF16_RS05520, 866344.4.321_22.peg, 866344.4.1299_21.peg, 866344.4.318.peg, HPF16_RS06000, 866344.4.1248_13.peg, 866344.4.1560_11_19.peg, 866344.4.1509_7.peg, 866344.4.584_7.peg, WP_000601408.1, WP_000570967.1, HPF16_RS07485, WP_000816567.1, HPF16_RS03045, HPF16_RS06830, WP_014535888.1, 866344.4.441.peg, HPF16_RS03965, HPF16_RS04630